MEint1953Balanced (celawson87/reverseEcology): Purine conversions
Organism: an organism or community that the file does not name
7 reactions and 5 genes.

reaction | equation | compartment | EC | gene rule | PMID
GMP:pyrophosphate phosphoribosyltransferase | PPi + GMP → Guanine + PRPP | cytoplasm | 2.4.2.7, 2.4.2.8, 2.4.2.22 | kb|g.236103.CDS.2174 or kb|g.236103.CDS.908 | -
ATP:AMP phosphotransferase | ATP + dAMP ⇌ ADP + dADP | cytoplasm | 2.7.4.11, 2.7.4.3 | kb|g.236103.CDS.618 | -
IMP:pyrophosphate phosphoribosyltransferase | PPi + IMP → PRPP + HYXN | cytoplasm | 2.4.2.8 | kb|g.236103.CDS.2174 or kb|g.236103.CDS.908 | -
IMP:NAD+ oxidoreductase | H2O + NAD + IMP ⇌ H+ + NADH + XMP | cytoplasm | 1.1.1.205 | kb|g.236103.CDS.2103 or kb|g.236103.CDS.914 | -
XMP:pyrophosphate phosphoribosyltransferase | PPi + XMP → PRPP + XAN | cytoplasm | 2.4.2.22, 2.4.2.8 | kb|g.236103.CDS.2174 or kb|g.236103.CDS.908 | -
adenylate kinase (Inorganic triphosphate) | H+ + AMP + Triphosphate ⇌ PPi + ADP | cytoplasm | 2.7.4.3 | kb|g.236103.CDS.618 | -
ATP:AMP phosphotransferase | ATP + AMP ⇌ 2 ADP | cytoplasm | 2.7.4.3 | kb|g.236103.CDS.618 | -

Genes: kb|g.236103.CDS.2174, kb|g.236103.CDS.908, kb|g.236103.CDS.618, kb|g.236103.CDS.2103, kb|g.236103.CDS.914